AGORA2 Enterococcus faecium HM1071: Tyrosine metabolism
Organism: Enterococcus faecium HM1071
5 reactions and 9 genes.

1. 3-Hydroxy-L-Tyrosine Carboxy-Lyase (3HLYTCL), EC 4.1.1.28
   L-dopa + H+ -> CO2 + Dopamine  (cytosol)
   Genes: 1157447.3.771.peg or 1157447.3.838.peg

2. prephenate dehydrogenase (PPND), EC 1.3.1.12
   NAD+ + Prephenate -> 3-(4-hydroxyphenyl)pyruvate + CO2 + NADH  (cytosol)
   Genes: 1157447.3.2213_15.peg

3. Tyrosine Transaminase (TYRTA), EC 2.6.1.1, 2.6.1.5, 2.6.1.57, 2.6.1.9
   2-Oxoglutarate + L-tyrosine <-> 3-(4-hydroxyphenyl)pyruvate + L-glutamate  (cytosol)
   Genes: 1157447.3.1627_21.peg or 1157447.3.2684_21.peg or 1157447.3.2758_18.peg or 1157447.3.675_21.peg or 1157447.3.922_21.peg

4. PrephenateNADP+ oxidoreductase(decarboxylating) (PPND2), EC 1.3.1.13
   NADP+ + Prephenate -> 3-(4-hydroxyphenyl)pyruvate + CO2 + NADPH  (cytosol)
   Genes: SIC_RS11690

5. L-Tyrosine Carboxy-Lyase (TYRCBOX), EC 4.1.1.25, 4.1.1.28
   H+ + L-tyrosine -> CO2 + Tyramine  (cytosol)
   Genes: 1157447.3.771.peg or 1157447.3.838.peg